Pathway: Carbon fixation in photosynthetic organisms - Acidovorax carolinensis P4
KEGG pathway acip00710
Organism: Acidovorax carolinensis P4 (Prokaryotes > Bacteria > Betaproteobacteria > Acidovorax)
Derived from the reference map by orthology, which does not show that the pathway is active here.
Only part of this genome's gene assignments is listed here.
Class: Metabolism > Energy metabolism

## CAM (Crassulacean acid metabolism), dark (module M00168, complete in this genome)
1) Phosphoenolpyruvate + CO2 => Oxaloacetate. Orthophosphate + Oxaloacetate <=> H2O + Phosphoenolpyruvate + CO2 (R00345, EC 4.1.1.31). Catalysed by phosphoenolpyruvate carboxylase: CBP36_06115.
2) Oxaloacetate => (S)-Malate. (S)-Malate + NAD+ <=> Oxaloacetate + NADH + H+ (R00342, EC 1.1.1.37). Catalysed by malate dehydrogenase: CBP36_06750.

## CAM (Crassulacean acid metabolism), light (module M00169, complete in this genome)
1) (S)-Malate <=> Pyruvate + CO2. (S)-Malate + NADP+ <=> Pyruvate + CO2 + NADPH + H+ (R00216, EC 1.1.1.40). Catalysed by malate dehydrogenase (oxaloacetate-decarboxylating)(NADP+): CBP36_04935, CBP36_18270.
2) Pyruvate => Phosphoenolpyruvate. ATP + Pyruvate + Orthophosphate <=> AMP + Phosphoenolpyruvate + Diphosphate (R00206, EC 2.7.9.1). Catalysed by pyruvate, orthophosphate dikinase: CBP36_14905.

## Further reactions
  3-Phospho-D-glycerate => 3-Phospho-D-glyceroyl phosphate. ATP + 3-Phospho-D-glycerate <=> ADP + 3-Phospho-D-glyceroyl phosphate (R01512, EC 2.7.2.3). Catalysed by phosphoglycerate kinase: CBP36_18475.
  D-Glyceraldehyde 3-phosphate + Glycerone phosphate => D-Fructose 1,6-bisphosphate. D-Fructose 1,6-bisphosphate <=> Glycerone phosphate + D-Glyceraldehyde 3-phosphate (R01068, EC 4.1.2.13). Catalysed by fructose-bisphosphate aldolase, class II: CBP36_18025.
  D-Fructose 1,6-bisphosphate => D-Fructose 6-phosphate. D-Fructose 1,6-bisphosphate + H2O <=> D-Fructose 6-phosphate + Orthophosphate (R00762, EC 3.1.3.11). Catalysed by fructose-1,6-bisphosphatase I: CBP36_12340.
  D-Erythrose 4-phosphate + Glycerone phosphate => Sedoheptulose 1,7-bisphosphate. Sedoheptulose 1,7-bisphosphate <=> Glycerone phosphate + D-Erythrose 4-phosphate (R01829, EC 4.1.2.13). Catalysed by fructose-bisphosphate aldolase, class II: CBP36_18025.
  D-Xylulose 5-phosphate => D-Ribulose 5-phosphate. D-Ribulose 5-phosphate <=> D-Xylulose 5-phosphate (R01529, EC 5.1.3.1). Catalysed by ribulose-phosphate 3-epimerase: CBP36_17575.

## Modules complete in this genome
  CAM (Crassulacean acid metabolism), dark (M00168)
  CAM (Crassulacean acid metabolism), light (M00169)
